Lactobacillus rhamnosus strain IBL027 (Tjmoutinho/Lactobacillus): Purine metabolism
Organism: Lacticaseibacillus rhamnosus
52 reactions and 45 genes.
The model file names no subsystems; reactions are grouped by the subsystem or pathway that their identifiers have in BiGG, VMH, KEGG or MetaCyc, so a group may be only a fragment of its pathway.

1. ATP phosphohydrolase (protein-secreting) (rxn00062_c), EC 3.6.1.15, 3.6.1.3, 3.6.1.5
   H2O + ATP -> ADP + Phosphate + H+  (cytosol)
   Genes: 47715_._314_._peg_._2386 or 47715_._314_._peg_._96

2. guanosine-3',5'-bis(diphosphate) 3'-diphosphohydrolase (rxn00242_c), EC 3.1.7.2
   H2O + Guanosine 3',5'-bis(diphosphate) -> PPi + GDP  (cytosol)
   Genes: 47715_._314_._peg_._664

3. ATP:AMP phosphotransferase (rxn00097_c), EC 2.7.4.3
   ATP + AMP + H+ <-> 2 ADP  (cytosol)
   Genes: 47715_._314_._peg_._1818

4. 2'-Deoxyguanosine 5'-triphosphate:oxydized-thioredoxin 2'-oxidoreductase (rxn05234_c), EC 1.17.4.2
   GTP + trdrd -> H2O + dGTP + trdox  (cytosol)
   Genes: 47715_._314_._peg_._1016 or 47715_._314_._peg_._2431

5. ATP:dGDP phosphotransferase (rxn01353_c), EC 2.7.4.6
   ATP + dGDP <-> ADP + dGTP  (cytosol)
   Genes: 47715_._314_._peg_._295

6. ATP:deoxyguanosine 5'-phosphotransferase (rxn01444_c), EC 2.7.1.113
   ATP + Deoxyguanosine <-> ADP + H+ + dGMP  (cytosol)
   Genes: (47715_._314_._peg_._2013 and 47715_._314_._peg_._2013) or 47715_._314_._peg_._2013

7. ATP:(d)GMP phosphotransferase (rxn01509_c), EC 2.7.4.12, 2.7.4.8
   ATP + H+ + dGMP <-> ADP + dGDP  (cytosol)
   Genes: 47715_._314_._peg_._1240 or 47715_._314_._peg_._1240

8. 5-phosphoribosylamine:diphosphate phospho-alpha-D-ribosyltransferase (glutamate-amidating) (rxn00790_c), EC 2.4.2.14
   H2O + L-Glutamine + PRPP -> PPi + L-Glutamate + H+ + 5-Phosphoribosylamine  (cytosol)
   Genes: 47715_._314_._peg_._1378 or 47715_._314_._peg_._2202

9. 5-Phospho-D-ribosylamine:glycine ligase (ADP-forming) (rxn02895_c), EC 6.3.4.13
   ATP + Glycine + 5-Phosphoribosylamine -> ADP + Phosphate + H+ + GAR  (cytosol)
   Genes: 47715_._314_._peg_._1374

10. 10-Formyltetrahydrofolate:5'-phosphoribosylglycinamide formyltransferase (rxn03004_c), EC 2.1.2.2
   10-Formyltetrahydrofolate + GAR <-> H+ + Tetrahydrofolate + N-Formyl-GAR  (cytosol)
   Genes: 47715_._314_._peg_._1376 or 47715_._314_._peg_._1376

11. 10-Formyltetrahydrofolate:5'-phosphoribosyl-5-amino-4-imidazolecarboxamide formyltransferase (rxn03137_c), EC 2.1.2.3
   10-Formyltetrahydrofolate + AICAR <-> Tetrahydrofolate + FAICAR  (cytosol)
   Genes: (47715_._314_._peg_._1375 or 47715_._314_._peg_._204) and 47715_._314_._peg_._1375

12. IMP 1,2-hydrolase (decyclizing) (rxn00832_c), EC 2.1.2.3, 3.5.4.10
   H2O + IMP <-> FAICAR  (cytosol)
   Genes: (47715_._314_._peg_._1375 or 47715_._314_._peg_._204) and 47715_._314_._peg_._1375

13. 5'-Phosphoribosylformylglycinamide:L-glutamine amido-ligase (ADP-forming) (rxn03084_c), EC 6.3.5.3
   H2O + ATP + L-Glutamine + N-Formyl-GAR -> ADP + Phosphate + L-Glutamate + H+ + 5'-Phosphoribosylformylglycinamidine  (cytosol)
   Genes: 47715_._314_._peg_._1379 and 47715_._314_._peg_._1380 and 47715_._314_._peg_._1381

14. 2-(Formamido)-N1-(5-phosphoribosyl)acetamidine cyclo-ligase (ADP-forming) (rxn02937_c), EC 6.3.3.1
   ATP + 5'-Phosphoribosylformylglycinamidine <-> ADP + Phosphate + H+ + AIR  (cytosol)
   Genes: 47715_._314_._peg_._1377 or 47715_._314_._peg_._1377

15. ATP:GDP phosphotransferase (rxn00237_c), EC 2.7.4.6
   ATP + GDP <-> ADP + GTP  (cytosol)
   Genes: 47715_._314_._peg_._295

16. guanosine:phosphate alpha-D-ribosyltransferase (rxn01548_c), EC 2.4.2.1, 2.4.2.15
   Phosphate + Guanosine <-> Guanine + Ribose 1-phosphate  (cytosol)
   Genes: 47715_._314_._peg_._2991

17. GMP:diphosphate 5-phospho-alpha-D-ribosyltransferase (rxn00915_c), EC 2.4.2.22, 2.4.2.7, 2.4.2.8
   PRPP + Guanine -> PPi + H+ + GMP  (cytosol)
   Genes: 47715_._314_._peg_._169 or 47715_._314_._peg_._290

18. inosine-5'-phosphate:NADP+ oxidoreductase (aminating) (rxn00837_c), EC 1.6.6.8, 1.7.1.7
   NADPH + 2 H+ + GMP -> NADP + NH3 + IMP  (cytosol)
   Genes: 47715_._314_._peg_._2868

19. IMP:L-aspartate ligase (GDP-forming) (rxn00838_c), EC 6.3.4.4
   GTP + L-Aspartate + IMP -> Phosphate + GDP + 2 H+ + Adenylosuccinate  (cytosol)
   Genes: 47715_._314_._peg_._2423 or 47715_._314_._peg_._2530

20. N6-(1,2-dicarboxyethyl)AMP AMP-lyase (fumarate-forming) (rxn00800_c), EC 4.3.2.2
   Adenylosuccinate <-> AMP + Fumarate  (cytosol)
   Genes: 47715_._314_._peg_._108 or 47715_._314_._peg_._108

21. 1-(5'-Phosphoribosyl)-5-amino-4-(N-succinocarboxamide)-imidazole AMP-lyase (rxn03136_c), EC 4.3.2.2
   SAICAR <-> H+ + Fumarate + AICAR  (cytosol)
   Genes: 47715_._314_._peg_._108 or 47715_._314_._peg_._108

22. IMP:NAD+ oxidoreductase (rxn00834_c), EC 1.1.1.205
   H2O + NAD + IMP <-> NADH + H+ + XMP  (cytosol)
   Genes: 47715_._314_._peg_._1505

23. ATP:GMP phosphotransferase (rxn00239_c), EC 2.7.4.8
   ATP + H+ + GMP <-> ADP + GDP  (cytosol)
   Genes: 47715_._314_._peg_._1240 or 47715_._314_._peg_._1240

24. Deoxyguanosine:orthophosphate ribosyltransferase (rxn01446_c), EC 2.4.2.1, 2.4.2.4
   Phosphate + Deoxyguanosine <-> Guanine + deoxyribose-1-phosphate  (cytosol)
   Genes: 47715_._314_._peg_._2991

25. Guanine aminohydrolase (rxn01225_c), EC 3.5.4.3
   H2O + H+ + Guanine -> NH3 + XAN  (cytosol)
   Genes: 47715_._314_._peg_._2099 or 47715_._314_._peg_._1157

26. XMP:pyrophosphate phosphoribosyltransferase (rxn01544_c), EC 2.4.2.22, 2.4.2.8
   PRPP + XAN -> PPi + H+ + XMP  (cytosol)
   Genes: (47715_._314_._peg_._169 or 47715_._314_._peg_._290) or 47715_._314_._peg_._111

27. Xanthosine:orthophosphate ribosyltransferase (rxn01649_c), EC 2.4.2.-, 2.4.2.1
   Phosphate + Xanthosine <-> XAN + Ribose 1-phosphate  (cytosol)
   Genes: 47715_._314_._peg_._2991

28. inosine:phosphate alpha-D-ribosyltransferase (rxn01358_c), EC 2.4.2.1, 2.4.2.15
   Phosphate + Inosine <-> HYXN + Ribose 1-phosphate  (cytosol)
   Genes: 47715_._314_._peg_._2991

29. IMP:diphosphate phospho-D-ribosyltransferase (rxn00836_c), EC 2.4.2.8
   PRPP + HYXN -> PPi + H+ + IMP  (cytosol)
   Genes: 47715_._314_._peg_._169 or 47715_._314_._peg_._290

30. Deoxyinosine:orthophosphate ribosyltransferase (rxn01985_c), EC 2.4.2.1, 2.4.2.4
   Phosphate + Deoxyinosine <-> HYXN + deoxyribose-1-phosphate  (cytosol)
   Genes: 47715_._314_._peg_._2991

31. Deoxyadenosine:orthophosphate ribosyltransferase (rxn01859_c), EC 2.4.2.1
   Phosphate + Deoxyadenosine <-> Adenine + deoxyribose-1-phosphate  (cytosol)
   Genes: 47715_._314_._peg_._2991

32. AMP:diphosphate phospho-D-ribosyltransferase (rxn00139_c), EC 2.4.2.7, 2.4.2.8
   PRPP + Adenine -> PPi + AMP + H+  (cytosol)
   Genes: 47715_._314_._peg_._638

33. Adenosine:phosphate alpha-D-ribosyltransferase (rxn01138_c), EC 2.4.2.1
   Phosphate + Adenosine <-> Adenine + Ribose 1-phosphate  (cytosol)
   Genes: 47715_._314_._peg_._2991

34. urate-3-ribonucleoside:phosphate D-ribosyltransferase (rxn06205_c), EC 2.4.2.16
   Phosphate + Urate-3-ribonucleoside <-> Urate + Ribose 1-phosphate  (cytosol)
   Genes: 47715_._314_._peg_._1156

35. 1-(5-Phosphoribosyl)-5-amino-4-carboxyimidazole:L-aspartate ligase (ADP-forming) (rxn03147_c), EC 6.3.2.6
   ATP + L-Aspartate + 5'-Phosphoribosyl-4-carboxy-5-aminoimidazole -> ADP + Phosphate + H+ + SAICAR  (cytosol)
   Genes: 47715_._314_._peg_._1382 or 47715_._314_._peg_._1377

36. ATP:IDP phosphotransferase (rxn00515_c), EC 2.7.4.6
   ATP + IDP <-> ADP + ITP  (cytosol)
   Genes: 47715_._314_._peg_._295

37. ADPribose ribophosphohydrolase (rxn00775_c), EC 3.6.1.-, 3.6.1.13, 3.6.1.21
   H2O + ADPribose -> AMP + 2 H+ + ribose-5-phosphate  (cytosol)
   Genes: 47715_._314_._peg_._1931 or 47715_._314_._peg_._762

38. ATP:deoxyadenosine 5'-phosphotransferase (rxn01508_c), EC 2.7.1.76
   ATP + Deoxyadenosine <-> ADP + H+ + dAMP  (cytosol)
   Genes: 47715_._314_._peg_._2013 and 47715_._314_._peg_._2013

39. ATP:dAMP phosphotransferase (rxn01127_c), EC 2.7.4.11, 2.7.4.3
   ATP + H+ + dAMP <-> ADP + dADP  (cytosol)
   Genes: 47715_._314_._peg_._1818

40. ATP:dADP phosphotransferase (rxn00839_c), EC 2.7.4.6
   ATP + dADP <-> ADP + dATP  (cytosol)
   Genes: 47715_._314_._peg_._295

41. 2'-Deoxyadenosine 5'-diphosphate:oxidized-thioredoxin 2'-oxidoreductase (rxn05231_c), EC 1.17.4.1
   ADP + trdrd -> H2O + dADP + trdox  (cytosol)
   Genes: (47715_._314_._peg_._734 or 47715_._314_._peg_._922) and (47715_._314_._peg_._735 or 47715_._314_._peg_._921) and 47715_._314_._peg_._2457

42. ATP:GTP 3'-diphosphotransferase (rxn00303_c), EC 2.7.6.5
   ATP + GTP <-> AMP + 2 H+ + Guanosine 5'-triphosphate,3'-diphosphate  (cytosol)
   Genes: 47715_._314_._peg_._664 or 47715_._314_._peg_._2877

43. ATP diphosphate-lyase (cyclizing; 3',5'-cyclic-AMP-forming) (rxn00065_c), EC 4.6.1.1
   ATP -> PPi + H+ + cAMP  (cytosol)
   Genes: 47715_._314_._peg_._2878 or 47715_._314_._peg_._2878

44. 2',3'-Cyclic AMP 3'-nucleotidohydrolase (rxn02521_c), EC 3.1.4.16
   H2O + 2',3'-Cyclic AMP -> H+ + 3'-AMP  (cytosol)
   Genes: 47715_._314_._peg_._844

45. 2',3'-Cyclic GMP 3'-nucleotidohydrolase (rxn03483_c), EC 3.1.4.16
   H2O + 2',3'-Cyclic GMP -> H+ + Gp  (cytosol)
   Genes: 47715_._314_._peg_._844

46. ATP:adenosine 5'-phosphotransferase (rxn00134_c), EC 2.7.1.20, 2.7.1.74
   ATP + Adenosine <-> ADP + AMP + H+  (cytosol)
   Genes: 47715_._314_._peg_._1323

47. 2'-Deoxyguanosine 5'-diphosphate:oxidized-thioredoxin 2'-oxidoreductase (rxn05233_c), EC 1.17.4.1
   GDP + trdrd -> H2O + dGDP + trdox  (cytosol)
   Genes: (47715_._314_._peg_._734 or 47715_._314_._peg_._922) and (47715_._314_._peg_._735 or 47715_._314_._peg_._921) and 47715_._314_._peg_._2457

48. 5-Hydroxyisourate amidohydrolase (rxn04453_c), EC 3.5.2.17
   H2O + 5-Hydroxyisourate -> H+ + 5-Hydroxy-2-oxo-4-ureido-2,5-dihydro-1H-imidazole-5-carboxylate  (cytosol)
   Genes: 47715_._314_._peg_._751

49. rxn04457 (rxn04457_c)
   5-Hydroxy-2-oxo-4-ureido-2,5-dihydro-1H-imidazole-5-carboxylate -> CO2 + (R)-Allantoin  (cytosol)

50. Deoxyadenosine aminohydrolase (rxn01858_c), EC 3.5.4.4
   H2O + H+ + Deoxyadenosine -> NH3 + Deoxyinosine  (cytosol)
   Genes: 47715_._314_._peg_._1157

51. Adenosine aminohydrolase (rxn01137_c), EC 3.5.4.4
   H2O + H+ + Adenosine -> NH3 + Inosine  (cytosol)
   Genes: 47715_._314_._peg_._1157

52. 2'-Deoxyadenosine 5'-triphosphate:oxydized-thioredoxin 2'-oxidoreductase (rxn05232_c), EC 1.17.4.2
   ATP + trdrd -> H2O + dATP + trdox  (cytosol)
   Genes: 47715_._314_._peg_._1016 or 47715_._314_._peg_._2431